One subsystem of AGORA2 Acinetobacter baumannii NIPH 1669, a genome-scale metabolic model of Acinetobacter baumannii NIPH 1669, version 2.01: 13 reactions and 13 genes.

1. 5aizc decarboxylase, EC 4.1.1.21
   5-amino-1-(5-phospho-D-ribosyl)imidazole-4-carboxylate + H+ → 5-amino-1-(5-phospho-D-ribosyl)imidazole + CO2  (cytosol)
   Genes: (F983_RS21955 and F983_RS21960) or F983_RS21955 or F983_RS21960

2. Adenosine Deaminase, EC 3.5.4.4
   Adenosine + H2O + H+ → Inosine + Ammonium  (cytosol)
   Genes: F983_RS16160 or F983_RS18650

3. Purine-Nucleoside Phosphorylase (Inosine), EC 2.4.2.1, 2.4.2.15
   Inosine + phosphate ⇌ Hypoxanthine + alpha-D-Ribose 1-phosphate  (cytosol)
   Genes: F983_RS04445

4. Purine-Nucleoside Phosphorylase (Deoxyinosine), EC 2.4.2.1, 2.4.2.4
   Deoxyinosine + phosphate ⇌ 2-Deoxy-D-ribose 1-phosphate + Hypoxanthine  (cytosol)
   Genes: F983_RS04445

5. Purine-Nucleoside Phosphorylase (Deoxyadenosine), EC 2.4.2.1
   2-deoxyadenosine + phosphate ⇌ 2-Deoxy-D-ribose 1-phosphate + Adenine  (cytosol)
   Genes: F983_RS04445

6. Purine-Nucleoside Phosphorylase (Deoxyguanosine), EC 2.4.2.1, 2.4.2.4
   Deoxyguanosine + phosphate ⇌ 2-Deoxy-D-ribose 1-phosphate + Guanine  (cytosol)
   Genes: F983_RS04445

7. Guanine Deaminase, EC 3.5.4.3
   Guanine + H2O + H+ → Ammonium + Xanthine  (cytosol)
   Genes: F983_RS22005

8. xanthine phosphoribosyltransferase, EC 2.4.2.22, 2.4.2.8
   5-Phospho-alpha-D-ribose 1-diphosphate + Xanthine → Diphosphate + Xanthosine 5-phosphate  (cytosol)
   Genes: F983_RS22015 or F983_RS06335

9. Xanthine:NAD+ Oxidoreductase, EC 1.17.1.4
   H2O + NAD+ + Xanthine → H+ + NADH + Urate  (cytosol)
   Genes: F983_RS09675 and F983_RS09680 and F983_RS09675

10. Purine-Nucleoside Phosphorylase (Guanosine), EC 2.4.2.1, 2.4.2.15
   Guanosine + phosphate ⇌ Guanine + alpha-D-Ribose 1-phosphate  (cytosol)
   Genes: F983_RS04445

11. Allantoate amidinohydrolase, EC 3.5.3.4
   allantoate + H2O ⇌ (-)-Ureidoglycolate + Urea  (cytosol)
   Genes: F983_RS04725

12. (S)(+)-Allantoin racemase
   Allantoin ⇌ (R)-Allantoin  (cytosol)
   Genes: F983_RS14415

13. 5-Nucleotidase (IMP), EC 3.1.3.5, 3.1.3.99
   H2O + IMP → Inosine + phosphate  (cytosol)
   Genes: F983_RS12875

Genes: F983_RS21955, F983_RS21960, F983_RS16160, F983_RS18650, F983_RS04725, F983_RS14415, F983_RS22005, F983_RS12875, F983_RS04445, F983_RS22015, F983_RS06335, F983_RS09675, F983_RS09680

Subsystem: Purine catabolism